1262741.0 (lanl/friendlyNets): Citrate cycle (TCA cycle)
Organism: Bacteroides sp. CAG:530
3 reactions and 8 genes.
The model file names no subsystems; reactions are grouped by the subsystem or pathway that their identifiers have in BiGG, VMH, KEGG or MetaCyc, so a group may be only a fragment of its pathway.

- L-Malate + NAD <-> NADH + Oxaloacetate + H+ in the cytosol. (S)-malate:NAD+ oxidoreductase (EC 1.1.1.299, 1.1.1.37), encoded by CDA76550.1.
- L-Malate <-> H2O + Fumarate in the cytosol. (S)-malate hydro-lyase (fumarate-forming) (EC 4.2.1.2), encoded by CDA77696.1.
- CoA + 2-Oxoglutarate + 2 Oxidizedferredoxin -> CO2 + H+ + Succinyl-CoA + 2 Reducedferredoxin in the cytosol. 2-oxoglutarate:ferredoxin oxidoreductase (decarboxylating) (EC 1.2.7.3), encoded by CDA77574.1 or CDA76136.1 or CDA77570.1 or CDA76137.1 or CDA77573.1 or CDA77571.1 or CDA76136.1.

Genes: CDA76550.1, CDA77696.1, CDA77574.1, CDA76136.1, CDA77570.1, CDA76137.1, CDA77573.1, CDA77571.1